AGORA2 Salmonella enterica subsp enterica serovar Typhimurium str STm8: Starch and sucrose metabolism
Organism: Salmonella enterica subsp enterica serovar Typhimurium str STm8
24 reactions and 26 genes.

reaction | equation | compartment | EC | gene rule | PMID
Amylomaltase (maltotriose) | Maltose + maltotriose -> D-glucose + Maltotetraose | cytosol | 2.4.1.25 | B576_RS38715 | -
beta-glucosidase (methyl-alpha-D-glucoside) | H2O + alpha-Methyl-D-glucoside <-> D-glucose + methanol | cytosol | 3.2.1.21 | B576_RS37470 or WP_000871560.1 | -
beta-glucosidase | H2O + beta-Methylglucoside <-> D-glucose + methanol | cytosol | 3.2.1.21 | WP_000871560.1 or B576_RS37470 | -
Sucrose:sucrose 1F-beta-D-fructosyltransferase | 2 Sucrose <-> 1F-beta-D-Fructosylsucrose + D-glucose | cytosol | - | B576_RS30665 or WP_000191399.1 | -
Amylomaltase (maltotetraose) | Maltose + Maltotetraose -> D-glucose + maltopentaose | cytosol | 2.4.1.25 | B576_RS38715 | -
Amylomaltase (maltopentaose) | Maltose + maltopentaose -> D-glucose + Maltohexaose | cytosol | 2.4.1.25 | B576_RS38715 | -
Amylomaltase (maltohexaose) | Maltose + Maltohexaose -> D-glucose + maltoheptaose | cytosol | 2.4.1.25 | B576_RS38715 | -
Maltodextrin phosphorylase (maltoheptaose) | maltoheptaose + phosphate <-> D-Glucose 1-phosphate + Maltohexaose | cytosol | 2.4.1.1 | WP_000082246.1 or B576_RS38710 | -
3 phospho D glyceroyl phosphate alpha D glucose 1 phosphate 6 phosphotransferase | 3-Phospho-D-glyceroyl phosphate + D-Glucose 1-phosphate <-> 3-Phospho-D-glycerate + Alpha-D-Glucose 1,6-bisphosphate | cytosol | - | B576_RS45020 | -
Glucose-1-phosphate cytidylyltransferase (EC 2.7.7.33) | CTP + D-Glucose 1-phosphate + H+ <-> CDPglucose + Diphosphate | cytosol | 2.7.7.33 | WP_000648784.1 or B576_RS43390 | -
Maltodextrin phosphorylase (maltopentaose) | maltopentaose + phosphate <-> D-Glucose 1-phosphate + Maltotetraose | cytosol | 2.4.1.1 | WP_000082246.1 or B576_RS38710 | -
Maltodextrin phosphorylase (maltohexaose) | Maltohexaose + phosphate <-> D-Glucose 1-phosphate + maltopentaose | cytosol | 2.4.1.1 | B576_RS38710 or WP_000082246.1 | -
1,4-beta-D-Glucan glucohydrolase | cellobiose + H2O -> 2 D-glucose | cytosol | 3.2.1.21 | B576_RS37470 or WP_000871560.1 | -
beta-glucoside kinase, cellobiose kinase | ATP + cellobiose -> 6-Phospho-beta-D-glucosyl-(1,4)-D-glucose + ADP + H+ | cytosol | - | B576_RS30785 or WP_001257342.1 | -
glycogen synthase (ADPGlc) | ADP alpha-D-glucoside(2-) -> ADP + Glycogen + H+ | cytosol | 2.4.1.21 | B576_RS38615 | -
glycogen phosphorylase | Glycogen + phosphate -> D-Glucose 1-phosphate | cytosol | - | (B576_RS38710 or WP_000082246.1) or (B576_RS38620 or WP_000993428.1) | -
Alpha-Glucosidase | H2O + Maltose -> 2 D-glucose | cytosol | 3.2.1.20 | WP_001087041.1 or B576_RS47120 | -
maltose-6-phosphate hydrolase | H2O + Maltose 6-phosphate -> D-Glucose 6-phosphate + D-glucose | cytosol | 3.2.1.122 | - | -
alpha,alpha-trehalose-phosphate synthase (UDP-forming) | D-Glucose 6-phosphate + UDPglucose -> H+ + alpha,alpha-Trehalose 6-phosphate + UDP | cytosol | 2.4.1.15 | B576_RS34300 | -
trehalose-6-phosphate hydrolase | H2O + alpha,alpha-Trehalose 6-phosphate -> D-Glucose 6-phosphate + D-glucose | cytosol | 3.2.1.93 | B576_RS35780 | -
trehalose-phosphatase | H2O + alpha,alpha-Trehalose 6-phosphate -> phosphate + Trehalose | cytosol | 3.1.3.12 | B576_RS34305 | -
Alpha, Alpha-Trehalase | H2O + Trehalose -> 2 D-glucose | cytosol | 3.2.1.28 | (B576_RS29845 or WP_000934257.1) or B576_RS38295 | -
maltose O-acetyltransferase | Acetyl-CoA + Maltose <-> Acetyl-maltose + CoA | cytosol | 2.3.1.79 | B576_RS47470 or WP_001278792.1 | -
UDPglucose Pyrophosphohydrolase | H2O + UDPglucose -> D-Glucose 1-phosphate + 2 H+ + UMP | cytosol | 3.6.1.45, 3.6.1.8, 3.6.1.9 | B576_RS47580 | -